AGORA2 Leptotrichia hofstadii F0254: Phenylalanine metabolism
Organism: Leptotrichia hofstadii F0254
8 reactions and 8 genes.
Reactions are grouped by the subsystem they have in other AGORA2 strains.

reaction | equation | compartment | EC | gene rule | PMID
3-deoxy-D-arabino-heptulosonate 7-phosphate synthetase | D-Erythrose 4-phosphate + H2O + Phosphoenolpyruvate -> 2-Dehydro-3-deoxy-D-arabino-heptonate 7-phosphate + phosphate | cytoplasm | 4.1.2.15 | unknown genes and GCWU000323_RS10505 | -
3-dehydroquinate synthase | 2-Dehydro-3-deoxy-D-arabino-heptonate 7-phosphate -> 3-Dehydroquinate + phosphate | cytoplasm | 4.2.3.4 | GCWU000323_RS10530 | -
3-dehydroquinate dehydratase, irreversible | 3-Dehydroquinate -> 3-Dehydroshikimate + H2O | cytoplasm | 4.2.1.10 | GCWU000323_RS05775 | -
shikimate dehydrogenase | 3-Dehydroshikimate + H+ + NADPH <-> NADP+ + Shikimate | cytoplasm | 1.1.1.25 | GCWU000323_RS05800 | -
shikimate kinase | ATP + Shikimate -> ADP + H+ + Shikimate 5-phosphate | cytoplasm | 2.7.1.71 | GCWU000323_RS05780 | -
3-phosphoshikimate 1-carboxyvinyltransferase | Phosphoenolpyruvate + Shikimate 5-phosphate <-> 5-O-(1-Carboxyvinyl)-3-phosphoshikimate + phosphate | cytoplasm | 2.5.1.19 | GCWU000323_RS10550 | -
Phenylalanine Transaminase | 2-Oxoglutarate + L-phenylalanine <-> L-glutamate + keto-phenylpyruvate | cytoplasm | 2.6.1.1, 2.6.1.42, 2.6.1.5, 2.6.1.57, 2.6.1.58, 2.6.1.9 | GCWU000323_RS03425 and unknown gene | -
prephenate dehydratase | H+ + Prephenate -> CO2 + H2O + keto-phenylpyruvate | cytoplasm | 4.2.1.51 | GCWU000323_RS05810 | -

Genes: GCWU000323_RS10505, GCWU000323_RS10530, GCWU000323_RS05775, GCWU000323_RS03425, GCWU000323_RS05810, GCWU000323_RS10550, GCWU000323_RS05800, GCWU000323_RS05780